A KEGG organism pathway
Organism: Escherichia coli UMNK88 (ETEC, porcine) (Prokaryotes > Bacteria > Enterobacteria > Escherichia)
Genes are placed on KEGG's reference pathway by orthology. The organism may not use every step.

Genes:
* UMNK88_1893: D-ala-D-ala dipeptidase DdpX [K08641; EC 3.4.13.22]
* UMNK88_92: D-alanine--D-alanine ligase DdlB [K01921; EC 6.3.2.4]
* UMNK88_429: D-alanine-D-alanine ligase A DdlA [K01921; EC 6.3.2.4]
* alr (UMNK88_1503): alanine racemase [K01775; EC 5.1.1.1]
* alr (UMNK88_4909): alanine racemase [K01775; EC 5.1.1.1]
* murF (UMNK88_86): UDP-N-acetylmuramoyl-tripeptide--D-alanyl-D-alanine ligase MurF [K01929; EC 6.3.2.10]
* mraY (UMNK88_87): phospho-N-acetylmuramoyl-pentapeptide-transferase MraY [K01000; EC 2.7.8.13]
* murG (UMNK88_90): N-acetylglucosaminyl transferase MurG [K02563; EC 2.4.1.227]

The pathway described above: Vancomycin resistance - Escherichia coli UMNK88 (ETEC, porcine)
KEGG pathway eun01502
Class: Human Diseases > Drug resistance: antimicrobial

Vancomycin (VCM) is a glycopeptide antibiotic agent that inhibits the synthesis of peptidolgycan in the production of bacterial cell walls. It is active in most Gram-positive bacteria and acts by binding to the D-Ala-D-Ala C-terminus of pentapeptide, thus blocking the addition of subunits to the peptidoglycan backbone. The resistance to VCM was first described among enterococci in the late 1980s in Europe. Subsequently, vancomycin-resistant enteococci (VRE) have been observed in many countries. The genes encoding resistance are carried on plasmids that can tranfer themselves from cell to cell and on tranponsons that can jump from plamids to the chromosome. Up to now, at least six resistance operon types are characterized, namely VanA, VanB, VanC, VanD, VanE and VanG. The VanA and VanB operons are detected on plasmids or in the chromosome, whereas the rest are found in the chromosome. In addition, Streptomyces, which is non-pathogenic, non-glycopeptide-producing actinomycete, also shows high-level resistance to VCM. In Streptomyces, novel genes (vanK and vanJ) are characterized with no counterparts found in the resistance clusters of pathogenic bacteria. The expression of vancomycin resistance pathway is induced by the VanS-VanR two component system, and D-Ala-D-Lac or D-Ala-D-Ser dipsipeptides are formed in place of D-Ala-D-Ala dipeptide. Thus, VCM cannot bind to pentadepsipeptide[D-Lac] or pentadepsipeptide[D-Ser]. The D-Ala-D-Lac variation shows high levels of resistance to VCM, especially in VanA type, wheras the D-Ala-D-Ser variation shows low levels of resistance. The modified pepidoglycan can interact with cross-linking enzymes (PBPs), thus cell wall is successfully formed.
